Luo2022 - iLJ1162-genome-scale metabolic network Shewanella oneidensis MR-1 (matthew169169/aivc): Pantothenate and CoA biosynthesis
Organism: Shewanella oneidensis MR-1
18 reactions and 18 genes.
The model file names no subsystems; reactions are grouped by the subsystem or pathway that their identifiers have in BiGG, VMH, KEGG or MetaCyc, so a group may be only a fragment of its pathway.

reaction | equation | compartment | EC | gene rule | PMID
rxn02130_c0: pantetheine amidohydrolase | H2O + Pantetheine → PAN + Cysteamine | cytosol | 3.5.1.92 | SO_2338 | -
rxn12510_c0: ATP:pantothenate 4'-phosphotransferase | ATP + PAN ⇌ ADP + H+ + 4-phosphopantothenate | cytosol | 2.7.1.33 | SO_0215 | -
rxn09177_c0: 4 Phosphopantothenate L cysteine ligase | CTP + L-Cysteine + 4-phosphopantothenate → PPi + CMP + 2 H+ + (R)-4'-Phosphopantothenoyl-L-cysteine | cytosol | 6.3.2.5 | SO_4249 | -
rxn03047_c0: ATP:pantothenate 4'-phosphotransferase | ATP + N-Pantothenoylcysteine ⇌ ADP + H+ + (R)-4'-Phosphopantothenoyl-L-cysteine | cytosol | 2.7.1.33 | SO_0215 | -
rxn02341_c0: N-[(R)-4'-Phosphopantothenoyl]-L-cysteine carboxy-lyase | H+ + (R)-4'-Phosphopantothenoyl-L-cysteine → CO2 + Phosphopantetheine | cytosol | 4.1.1.36 | SO_4249 | -
rxn02175_c0: ATP:pantetheine-4'-phosphate adenylyltransferase | ATP + Phosphopantetheine → PPi + Dephospho-CoA | cytosol | 2.7.7.3 | SO_4684 or SO_2815 | -
rxn00100_c0: ATP:dephospho-CoA 3'-phosphotransferase | ATP + Dephospho-CoA → ADP + CoA + H+ | cytosol | 2.7.1.24 | SO_0413 | -
rxn02176_c0: Dephospho-CoA nucleotidohydrolase | H2O + Dephospho-CoA → AMP + 2 H+ + Phosphopantetheine | cytosol | 3.6.1.9 | SO_3442 | -
rxn12512_c0: 4 Phosphopantothenate L cysteine ligase | ATP + L-Cysteine + 4-phosphopantothenate → PPi + AMP + 2 H+ + (R)-4'-Phosphopantothenoyl-L-cysteine | cytosol | 6.3.2.5 | SO_4249 | -
rxn01790_c0: Pantoate NADP plus 2 oxidoreductase | NADP + Pantoate ⇌ NADPH + H+ + 2-Dehydropantoate | cytosol | 1.1.1.169 | SO_4349 or SO_3817 | -
rxn00912_c0: 5 10 Methylenetetrahydrofolate 3 methyl 2 oxobutanoate hydroxymethyltransferase | H2O + 3-Methyl-2-oxobutanoate + 5-10-Methylenetetrahydrofolate ⇌ Tetrahydrofolate + 2-Dehydropantoate | cytosol | 2.1.2.11 | SO_0870 or SO_0442 | -
rxn00905_c0: 2 dehydropantoate formaldehyde lyase 3 methyl 2 oxobutanoate forming | 2-Dehydropantoate ⇌ Formaldehyde + 3-Methyl-2-oxobutanoate | cytosol | 4.1.2.12 | SO_0442 | -
rxn02128_c0: ATP:pantothenate 4'-phosphotransferase | ATP + Pantetheine → ADP + H+ + Phosphopantetheine | cytosol | 2.7.1.34 | SO_0215 | -
rxn00003_c0: pyruvate:pyruvate acetaldehydetransferase (decarboxylating) | 2 Pyruvate + H+ → CO2 + ALCTT | cytosol | 2.2.1.6 | (SO_4346 and SO_4347) or (SO_2278 and SO_2279) | -
rxn02186_c0: 2,3-Dihydroxy-3-methylbutanoate:NADP+ oxidoreductase (isomerizing) | NADPH + H+ + ALCTT → NADP + 2,3-Dihydroxy-isovalerate | cytosol | 1.1.1.86 | SO_4349 | -
rxn00898_c0: 2,3-Dihydroxy-3-methylbutanoate hydro-lyase | 2,3-Dihydroxy-isovalerate → H2O + 3-Methyl-2-oxobutanoate | cytosol | 4.2.1.9 | SO_4345 | -
rxn06022_c0: [Acyl-carrier-protein] 4'-pantetheine-phosphohydrolase | H2O + ACP → 2 H+ + Phosphopantetheine + apo-ACP | cytosol | 3.1.4.14 | SO_3116 | -
rxn06023_c0: CoA:apo-[acyl-carrier-protein] pantetheinephosphotransferase | CoA + apo-ACP → Adenosine 3-5-bisphosphate + ACP | cytosol | 2.7.8.7 | SO_1352 | -